Transport in Saccharomyces cerevisiae S288C (part 1 of 40)
Subsystem of modelSCE_Inulinase (edkerk/pcSecYeastSpecies), a genome-scale metabolic model of Saccharomyces cerevisiae S288C. It holds 9745 reactions and 290 genes.
The model file names no subsystems; reactions are grouped by the subsystem or pathway that their identifiers have in BiGG, VMH, KEGG or MetaCyc, so a group may be only a fragment of its pathway.

1. 1,3-beta-glucan synthase
   UDP-D-glucose [cytoplasm] -> H+ [cytoplasm] + (1->3)-beta-D-glucan [cell envelope] + UDP [cytoplasm]
   Genes: GSC2

2. (1->3)-beta-D-glucan transport
   (1->3)-beta-D-glucan [cell envelope] <-> (1->3)-beta-D-glucan [cytoplasm]

3. carbohydrate pseudoreaction
   0.748515 (1->3)-beta-D-glucan [cell envelope] + 0.250092 (1->6)-beta-D-glucan [cell envelope] + 0.138276 trehalose [cytoplasm] + 0.361415 glycogen [cytoplasm] + 0.71094 mannan [cytoplasm] -> carbohydrate [cytoplasm]

4. 1,3-beta-glucan synthase
   UDP-D-glucose [cytoplasm] -> H+ [cytoplasm] + (1->3)-beta-D-glucan [cell envelope] + UDP [cytoplasm]
   Genes: FKS3

5. 1,3-beta-glucan synthase
   UDP-D-glucose [cytoplasm] -> H+ [cytoplasm] + (1->3)-beta-D-glucan [cell envelope] + UDP [cytoplasm]
   Genes: FKS1 and ELO2

6. 1,6-beta-glucan synthase
   UDP-D-glucose [cytoplasm] -> H+ [cytoplasm] + UDP [cytoplasm] + (1->6)-beta-D-glucan [cell envelope]
   Genes: SKN1

7. 1,6-beta-glucan synthase
   UDP-D-glucose [cytoplasm] -> H+ [cytoplasm] + UDP [cytoplasm] + (1->6)-beta-D-glucan [cell envelope]
   Genes: KRE6

8. ATP synthase
   3 H+ [cytoplasm] + phosphate [mitochondrion] + ADP [mitochondrion] -> 2 H+ [mitochondrion] + H2O [mitochondrion] + ATP [mitochondrion]
   Genes: ATP8 and ATP6 and OLI1 and ATP1 and ATP3 and ATP16 and ATP5 and TIM11 and ATP17 and ATP2 and ATP7 and ATP14 and ATP18 and ATP4 and ATP15

9. ATP synthase
   3 H+ [cytoplasm] + phosphate [mitochondrion] + ADP [mitochondrion] -> 2 H+ [mitochondrion] + H2O [mitochondrion] + ATP [mitochondrion]
   Genes: ATP8 and ATP6 and OLI1 and ATP1 and ATP3 and ATP16 and ATP5 and ATP17 and ATP2 and ATP7 and ATP14 and ATP18 and ATP4 and ATP15 and ATP20

10. ATP synthase
   3 H+ [cytoplasm] + phosphate [mitochondrion] + ADP [mitochondrion] -> 2 H+ [mitochondrion] + H2O [mitochondrion] + ATP [mitochondrion]
   Genes: ATP8 and ATP6 and OLI1 and ATP1 and ATP3 and ATP16 and ATP5 and TIM11 and ATP17 and ATP2 and ATP7 and ATP14 and ATP18 and ATP4 and ATP15 and ATP12 and ATP10 and ATP11 and ATP19 and VMA9

11. ATPase, cytosolic
   H2O [cytoplasm] + ATP [cytoplasm] -> phosphate [cytoplasm] + ADP [cytoplasm] + H+ [extracellular]
   Genes: PMP1 and PMP2 and PMA1

12. ATPase, cytosolic
   H2O [cytoplasm] + ATP [cytoplasm] -> phosphate [cytoplasm] + ADP [cytoplasm] + H+ [extracellular]
   Genes: PMP1 and PMP2 and PMA2

13. ATPase, cytosolic
   H2O [cytoplasm] + ATP [cytoplasm] -> phosphate [cytoplasm] + ADP [cytoplasm] + H+ [extracellular]
   Genes: YND1

14. chitin deacetylase
   H2O [cytoplasm] + chitin [cytoplasm] -> H+ [cytoplasm] + acetate [cytoplasm] + chitosan [cell envelope]
   Genes: CDA1

15. acetate transport
   acetate [cytoplasm] -> acetate [extracellular]
   Genes: ADY2

16. acetate transport
   acetate [extracellular] -> acetate [cytoplasm]
   Genes: ADY2

17. acetate transport
   acetate [cytoplasm] <-> acetate [nucleus]

18. acetate transport
   acetate [cytoplasm] <-> acetate [endoplasmic reticulum]

19. chitin deacetylase
   H2O [cytoplasm] + chitin [cytoplasm] -> H+ [cytoplasm] + acetate [cytoplasm] + chitosan [cell envelope]
   Genes: CDA2

20. NADH dehydrogenase, cytosolic/mitochondrial
   H+ [cytoplasm] + NADH [cytoplasm] + ubiquinone-6 [mitochondrion] -> NAD [cytoplasm] + ubiquinol-6 [mitochondrion]
   Genes: NDE2

21. NADH dehydrogenase, cytosolic/mitochondrial
   H+ [cytoplasm] + NADH [cytoplasm] + ubiquinone-6 [mitochondrion] -> NAD [cytoplasm] + ubiquinol-6 [mitochondrion]
   Genes: NDE1

22. taurcholate via ABC system
   H2O [cytoplasm] + ATP [cytoplasm] + taurocholic acid [cytoplasm] -> H+ [cytoplasm] + phosphate [cytoplasm] + ADP [cytoplasm] + taurocholic acid [vacuole]
   Genes: YBT1

23. V-ATPase, Golgi
   H+ [cytoplasm] + H2O [cytoplasm] + ATP [cytoplasm] -> phosphate [cytoplasm] + ADP [cytoplasm] + 2 H+ [Golgi]
   Genes: VMA2 and VMA1 and VMA3 and VMA8 and VMA7 and VMA16 and VMA10 and VMA5 and VMA6 and STV1 and VMA4 and VMA11 and VMA13

24. V-ATPase, vacuole
   H+ [cytoplasm] + H2O [cytoplasm] + ATP [cytoplasm] -> phosphate [cytoplasm] + ADP [cytoplasm] + 2 H+ [vacuole]
   Genes: VMA2 and VMA1 and VMA3 and VMA8 and VMA7 and VMA16 and VMA10 and VMA5 and VMA6 and VPH1 and VMA4 and VMA11 and VMA13

25. (R)-mevalonate transport
   (R)-mevalonate [extracellular] <-> (R)-mevalonate [cytoplasm]

26. (R,R)-butanediol transport
   (R,R)-2,3-butanediol [cytoplasm] <-> (R,R)-2,3-butanediol [extracellular]

27. 2-methylbutyl transport
   2-methylbutyl acetate [cytoplasm] -> 2-methylbutyl acetate [extracellular]

28. 3-hexaprenyl-4,5-dihydroxybenzoate transport
   3-hexaprenyl-4,5-dihydroxybenzoic acid [cytoplasm] <-> 3-hexaprenyl-4,5-dihydroxybenzoic acid [mitochondrion]

29. 4-aminobutyrate transport
   H+ [extracellular] + gamma-aminobutyrate [extracellular] -> H+ [cytoplasm] + gamma-aminobutyrate [cytoplasm]
   Genes: UGA4

30. 4-aminobutyrate transport
   gamma-aminobutyrate [cytoplasm] <-> gamma-aminobutyrate [mitochondrion]

31. 4-aminobutyrate transport
   H+ [extracellular] + gamma-aminobutyrate [extracellular] -> H+ [cytoplasm] + gamma-aminobutyrate [cytoplasm]
   Genes: PUT4

32. 5-aminolevulinate transport
   H+ [extracellular] + 5-aminolevulinate [extracellular] -> H+ [cytoplasm] + 5-aminolevulinate [cytoplasm]
   Genes: UGA4

33. 5-aminolevulinate transport
   5-aminolevulinate [cytoplasm] <-> 5-aminolevulinate [mitochondrion]

34. 5-formyltetrahydrofolic acid transport
   5-formyltetrahydrofolic acid [extracellular] <-> 5-formyltetrahydrofolic acid [cytoplasm]

35. acetic ester transport
   ethyl acetate [cytoplasm] -> ethyl acetate [extracellular]

36. adenine transport
   H+ [extracellular] + adenine [extracellular] -> H+ [cytoplasm] + adenine [cytoplasm]
   Genes: FCY2

37. adenine transport
   adenine [cytoplasm] <-> adenine [mitochondrion]

38. adenine transport
   H+ [extracellular] + adenine [extracellular] -> H+ [cytoplasm] + adenine [cytoplasm]
   Genes: FCY21

39. adenine transport
   H+ [extracellular] + adenine [extracellular] -> H+ [cytoplasm] + adenine [cytoplasm]
   Genes: FCY22

40. adenine transport
   H+ [extracellular] + adenine [extracellular] -> H+ [cytoplasm] + adenine [cytoplasm]
   Genes: TPN1

41. adenosine transport
   H+ [extracellular] + adenosine [extracellular] -> H+ [cytoplasm] + adenosine [cytoplasm]
   Genes: FUN26

42. ADP/ATP transporter
   ATP [mitochondrion] + ADP [cytoplasm] -> ATP [cytoplasm] + ADP [mitochondrion]
   Genes: PET9

43. ADP/ATP transporter
   ATP [cytoplasm] + ADP [mitochondrion] -> ATP [mitochondrion] + ADP [cytoplasm]
   Genes: PET9

44. ADP/ATP transporter
   ATP [mitochondrion] + ADP [cytoplasm] -> ATP [cytoplasm] + ADP [mitochondrion]
   Genes: AAC3

45. ADP/ATP transporter
   ATP [cytoplasm] + ADP [mitochondrion] -> ATP [mitochondrion] + ADP [cytoplasm]
   Genes: AAC3

46. ADP/ATP transporter
   ATP [mitochondrion] + ADP [cytoplasm] -> ATP [cytoplasm] + ADP [mitochondrion]
   Genes: AAC1

47. ADP/ATP transporter
   ATP [cytoplasm] + ADP [mitochondrion] -> ATP [mitochondrion] + ADP [cytoplasm]
   Genes: AAC1

48. ADP/ATP transporter
   H+ [peroxisome] + ATP [cytoplasm] + ADP [peroxisome] -> H+ [cytoplasm] + ADP [cytoplasm] + ATP [peroxisome]
   Genes: ANT1

49. allantoate uniport
   allantoate [extracellular] -> allantoate [cytoplasm]
   Genes: DAL5

50. allantoin uniport
   allantoin [extracellular] -> allantoin [cytoplasm]
   Genes: DAL4

51. ammonia transport
   ammonium [extracellular] -> ammonium [cytoplasm]
   Genes: ATO3

52. ammonia transport
   ammonium [cytoplasm] -> ammonium [extracellular]
   Genes: ATO3

53. ammonia transport
   ammonium [extracellular] -> ammonium [cytoplasm]
   Genes: MEP1

54. ammonia transport
   ammonium [cytoplasm] -> ammonium [extracellular]
   Genes: MEP1

55. ammonia transport
   ammonium [extracellular] -> ammonium [cytoplasm]
   Genes: MEP2

56. ammonia transport
   ammonium [cytoplasm] -> ammonium [extracellular]
   Genes: MEP2

57. ammonia transport
   ammonium [extracellular] -> ammonium [cytoplasm]
   Genes: MEP3

58. ammonia transport
   ammonium [cytoplasm] -> ammonium [extracellular]
   Genes: MEP3

59. AMP/ATP transporter
   H+ [peroxisome] + ATP [cytoplasm] + AMP [peroxisome] -> H+ [cytoplasm] + AMP [cytoplasm] + ATP [peroxisome]
   Genes: ANT1

60. biotin uptake
   H+ [extracellular] + biotin [extracellular] -> H+ [cytoplasm] + biotin [cytoplasm]
   Genes: VHT1

61. ceramide-2' (sphinganine:n-C24:0OH) transport
   ceramide-2' (C24) [endoplasmic reticulum] <-> ceramide-2' (C24) [Golgi]

62. IPC synthase (PI (1-16:0, 2-16:1) ceramide-2' (C24))
   ceramide-2' (C24) [Golgi] + 1-phosphatidyl-1D-myo-inositol (1-16:0, 2-16:1) [Golgi membrane] -> inositol-P-ceramide B' (C24) [Golgi] + diglyceride (1-16:0, 2-16:1) [Golgi membrane]
   Genes: KEI1 and AUR1

63. inositol-P-ceramide B' (C24) [Golgi] SLIME rxn
   inositol-P-ceramide B' (C24) [Golgi] -> 0.910264 inositol-P-ceramide backbone [Golgi] + 0.284483 C18:0 chain [cytoplasm] + 0.368644 C24:0 chain [cytoplasm]

64. inositol-P-ceramide transport
   inositol-P-ceramide backbone [Golgi] -> inositol-P-ceramide backbone [cytoplasm]

65. IPC transport
   inositol-P-ceramide B' (C24) [Golgi] <-> inositol-P-ceramide B' (C24) [endoplasmic reticulum]

66. diglyceride (1-16:0, 2-16:1) transport, ER membrane-Golgi membrane
   diglyceride (1-16:0, 2-16:1) [endoplasmic reticulum membrane] <-> diglyceride (1-16:0, 2-16:1) [Golgi membrane]

67. IPC synthase (PI (1-16:1, 2-16:1) ceramide-2' (C24))
   ceramide-2' (C24) [Golgi] + 1-phosphatidyl-1D-myo-inositol (1-16:1, 2-16:1) [Golgi membrane] -> inositol-P-ceramide B' (C24) [Golgi] + diglyceride (1-16:1, 2-16:1) [Golgi membrane]
   Genes: KEI1 and AUR1

68. diglyceride (1-16:1, 2-16:1) transport, ER membrane-Golgi membrane
   diglyceride (1-16:1, 2-16:1) [endoplasmic reticulum membrane] <-> diglyceride (1-16:1, 2-16:1) [Golgi membrane]

69. IPC synthase (PI (1-18:0, 2-16:1) ceramide-2' (C24))
   ceramide-2' (C24) [Golgi] + 1-phosphatidyl-1D-myo-inositol (1-18:0, 2-16:1) [Golgi membrane] -> inositol-P-ceramide B' (C24) [Golgi] + diglyceride (1-18:0, 2-16:1) [Golgi membrane]
   Genes: KEI1 and AUR1

70. diglyceride (1-18:0, 2-16:1) transport, ER membrane-Golgi membrane
   diglyceride (1-18:0, 2-16:1) [endoplasmic reticulum membrane] <-> diglyceride (1-18:0, 2-16:1) [Golgi membrane]

71. IPC synthase (PI (1-18:1, 2-16:1) ceramide-2' (C24))
   ceramide-2' (C24) [Golgi] + 1-phosphatidyl-1D-myo-inositol (1-18:1, 2-16:1) [Golgi membrane] -> inositol-P-ceramide B' (C24) [Golgi] + diglyceride (1-18:1, 2-16:1) [Golgi membrane]
   Genes: KEI1 and AUR1

72. diglyceride (1-18:1, 2-16:1) transport, ER membrane-Golgi membrane
   diglyceride (1-18:1, 2-16:1) [endoplasmic reticulum membrane] <-> diglyceride (1-18:1, 2-16:1) [Golgi membrane]

73. IPC synthase (PI (1-16:0, 2-18:1) ceramide-2' (C24))
   ceramide-2' (C24) [Golgi] + 1-phosphatidyl-1D-myo-inositol (1-16:0, 2-18:1) [Golgi membrane] -> inositol-P-ceramide B' (C24) [Golgi] + diglyceride (1-16:0, 2-18:1) [Golgi membrane]
   Genes: KEI1 and AUR1

74. diglyceride (1-16:0, 2-18:1) transport, ER membrane-Golgi membrane
   diglyceride (1-16:0, 2-18:1) [endoplasmic reticulum membrane] <-> diglyceride (1-16:0, 2-18:1) [Golgi membrane]

75. IPC synthase (PI (1-16:1, 2-18:1) ceramide-2' (C24))
   ceramide-2' (C24) [Golgi] + 1-phosphatidyl-1D-myo-inositol (1-16:1, 2-18:1) [Golgi membrane] -> inositol-P-ceramide B' (C24) [Golgi] + diglyceride (1-16:1, 2-18:1) [Golgi membrane]
   Genes: KEI1 and AUR1

76. diglyceride (1-16:1, 2-18:1) transport, ER membrane-Golgi membrane
   diglyceride (1-16:1, 2-18:1) [endoplasmic reticulum membrane] <-> diglyceride (1-16:1, 2-18:1) [Golgi membrane]

77. IPC synthase (PI (1-18:0, 2-18:1) ceramide-2' (C24))
   ceramide-2' (C24) [Golgi] + 1-phosphatidyl-1D-myo-inositol (1-18:0, 2-18:1) [Golgi membrane] -> inositol-P-ceramide B' (C24) [Golgi] + diglyceride (1-18:0, 2-18:1) [Golgi membrane]
   Genes: KEI1 and AUR1

78. diglyceride (1-18:0, 2-18:1) transport, ER membrane-Golgi membrane
   diglyceride (1-18:0, 2-18:1) [endoplasmic reticulum membrane] <-> diglyceride (1-18:0, 2-18:1) [Golgi membrane]

79. IPC synthase (PI (1-18:1, 2-18:1) ceramide-2' (C24))
   ceramide-2' (C24) [Golgi] + 1-phosphatidyl-1D-myo-inositol (1-18:1, 2-18:1) [Golgi membrane] -> inositol-P-ceramide B' (C24) [Golgi] + diglyceride (1-18:1, 2-18:1) [Golgi membrane]
   Genes: KEI1 and AUR1

80. diglyceride (1-18:1, 2-18:1) transport, ER membrane-Golgi membrane
   diglyceride (1-18:1, 2-18:1) [endoplasmic reticulum membrane] <-> diglyceride (1-18:1, 2-18:1) [Golgi membrane]

81. ceramide-2' (C24) [Golgi] SLIME rxn
   ceramide-2' (C24) [Golgi] -> 0.284483 C18:0 chain [cytoplasm] + 0.368644 C24:0 chain [cytoplasm] + 0.668141 ceramide backbone [Golgi]

82. ceramide transport
   ceramide backbone [Golgi] -> ceramide backbone [cytoplasm]

83. ceramide-2' (sphinganine:n-C26:0OH) transport
   ceramide-2' (C26) [endoplasmic reticulum] <-> ceramide-2' (C26) [Golgi]

84. IPC synthase (PI (1-16:0, 2-16:1) ceramide-2' (C26))
   ceramide-2' (C26) [Golgi] + 1-phosphatidyl-1D-myo-inositol (1-16:0, 2-16:1) [Golgi membrane] -> inositol-P-ceramide B' (C26) [Golgi] + diglyceride (1-16:0, 2-16:1) [Golgi membrane]
   Genes: KEI1 and AUR1

85. inositol-P-ceramide B' (C26) [Golgi] SLIME rxn
   inositol-P-ceramide B' (C26) [Golgi] -> 0.938317 inositol-P-ceramide backbone [Golgi] + 0.284483 C18:0 chain [cytoplasm] + 0.396698 C26:0 chain [cytoplasm]

86. IPC transport
   inositol-P-ceramide B' (C26) [Golgi] <-> inositol-P-ceramide B' (C26) [endoplasmic reticulum]

87. IPC synthase (PI (1-16:1, 2-16:1) ceramide-2' (C26))
   ceramide-2' (C26) [Golgi] + 1-phosphatidyl-1D-myo-inositol (1-16:1, 2-16:1) [Golgi membrane] -> inositol-P-ceramide B' (C26) [Golgi] + diglyceride (1-16:1, 2-16:1) [Golgi membrane]
   Genes: KEI1 and AUR1

88. IPC synthase (PI (1-18:0, 2-16:1) ceramide-2' (C26))
   ceramide-2' (C26) [Golgi] + 1-phosphatidyl-1D-myo-inositol (1-18:0, 2-16:1) [Golgi membrane] -> inositol-P-ceramide B' (C26) [Golgi] + diglyceride (1-18:0, 2-16:1) [Golgi membrane]
   Genes: KEI1 and AUR1

89. IPC synthase (PI (1-18:1, 2-16:1) ceramide-2' (C26))
   ceramide-2' (C26) [Golgi] + 1-phosphatidyl-1D-myo-inositol (1-18:1, 2-16:1) [Golgi membrane] -> inositol-P-ceramide B' (C26) [Golgi] + diglyceride (1-18:1, 2-16:1) [Golgi membrane]
   Genes: KEI1 and AUR1

90. IPC synthase (PI (1-16:0, 2-18:1) ceramide-2' (C26))
   ceramide-2' (C26) [Golgi] + 1-phosphatidyl-1D-myo-inositol (1-16:0, 2-18:1) [Golgi membrane] -> inositol-P-ceramide B' (C26) [Golgi] + diglyceride (1-16:0, 2-18:1) [Golgi membrane]
   Genes: KEI1 and AUR1

91. IPC synthase (PI (1-16:1, 2-18:1) ceramide-2' (C26))
   ceramide-2' (C26) [Golgi] + 1-phosphatidyl-1D-myo-inositol (1-16:1, 2-18:1) [Golgi membrane] -> inositol-P-ceramide B' (C26) [Golgi] + diglyceride (1-16:1, 2-18:1) [Golgi membrane]
   Genes: KEI1 and AUR1

92. IPC synthase (PI (1-18:0, 2-18:1) ceramide-2' (C26))
   ceramide-2' (C26) [Golgi] + 1-phosphatidyl-1D-myo-inositol (1-18:0, 2-18:1) [Golgi membrane] -> inositol-P-ceramide B' (C26) [Golgi] + diglyceride (1-18:0, 2-18:1) [Golgi membrane]
   Genes: KEI1 and AUR1

93. IPC synthase (PI (1-18:1, 2-18:1) ceramide-2' (C26))
   ceramide-2' (C26) [Golgi] + 1-phosphatidyl-1D-myo-inositol (1-18:1, 2-18:1) [Golgi membrane] -> inositol-P-ceramide B' (C26) [Golgi] + diglyceride (1-18:1, 2-18:1) [Golgi membrane]
   Genes: KEI1 and AUR1

94. ceramide-2' (C26) [Golgi] SLIME rxn
   ceramide-2' (C26) [Golgi] -> 0.284483 C18:0 chain [cytoplasm] + 0.396698 C26:0 chain [cytoplasm] + 0.696195 ceramide backbone [Golgi]

95. ceramide-3 (Phytosphingosine:n-C24:0OH) transport
   ceramide-3 (C24) [endoplasmic reticulum] <-> ceramide-3 (C24) [Golgi]

96. IPC synthase (PI (1-16:0, 2-16:1) ceramide-3 (C24))
   ceramide-3 (C24) [Golgi] + 1-phosphatidyl-1D-myo-inositol (1-16:0, 2-16:1) [Golgi membrane] -> inositol-P-ceramide C (C24) [Golgi] + diglyceride (1-16:0, 2-16:1) [Golgi membrane]
   Genes: KEI1 and AUR1

97. inositol-P-ceramide C (C24) [Golgi] SLIME rxn
   inositol-P-ceramide C (C24) [Golgi] -> 0.926263 inositol-P-ceramide backbone [Golgi] + 0.284483 C18:0 chain [cytoplasm] + 0.368644 C24:0 chain [cytoplasm]

98. IPC transport
   inositol-P-ceramide C (C24) [Golgi] <-> inositol-P-ceramide C (C24) [endoplasmic reticulum]

99. IPC synthase (PI (1-16:1, 2-16:1) ceramide-3 (C24))
   ceramide-3 (C24) [Golgi] + 1-phosphatidyl-1D-myo-inositol (1-16:1, 2-16:1) [Golgi membrane] -> inositol-P-ceramide C (C24) [Golgi] + diglyceride (1-16:1, 2-16:1) [Golgi membrane]
   Genes: KEI1 and AUR1

100. IPC synthase (PI (1-18:0, 2-16:1) ceramide-3 (C24))
   ceramide-3 (C24) [Golgi] + 1-phosphatidyl-1D-myo-inositol (1-18:0, 2-16:1) [Golgi membrane] -> inositol-P-ceramide C (C24) [Golgi] + diglyceride (1-18:0, 2-16:1) [Golgi membrane]
   Genes: KEI1 and AUR1

101. IPC synthase (PI (1-18:1, 2-16:1) ceramide-3 (C24))
   ceramide-3 (C24) [Golgi] + 1-phosphatidyl-1D-myo-inositol (1-18:1, 2-16:1) [Golgi membrane] -> inositol-P-ceramide C (C24) [Golgi] + diglyceride (1-18:1, 2-16:1) [Golgi membrane]
   Genes: KEI1 and AUR1

102. IPC synthase (PI (1-16:0, 2-18:1) ceramide-3 (C24))
   ceramide-3 (C24) [Golgi] + 1-phosphatidyl-1D-myo-inositol (1-16:0, 2-18:1) [Golgi membrane] -> inositol-P-ceramide C (C24) [Golgi] + diglyceride (1-16:0, 2-18:1) [Golgi membrane]
   Genes: KEI1 and AUR1

103. IPC synthase (PI (1-16:1, 2-18:1) ceramide-3 (C24))
   ceramide-3 (C24) [Golgi] + 1-phosphatidyl-1D-myo-inositol (1-16:1, 2-18:1) [Golgi membrane] -> inositol-P-ceramide C (C24) [Golgi] + diglyceride (1-16:1, 2-18:1) [Golgi membrane]
   Genes: KEI1 and AUR1

104. IPC synthase (PI (1-18:0, 2-18:1) ceramide-3 (C24))
   ceramide-3 (C24) [Golgi] + 1-phosphatidyl-1D-myo-inositol (1-18:0, 2-18:1) [Golgi membrane] -> inositol-P-ceramide C (C24) [Golgi] + diglyceride (1-18:0, 2-18:1) [Golgi membrane]
   Genes: KEI1 and AUR1

105. IPC synthase (PI (1-18:1, 2-18:1) ceramide-3 (C24))
   ceramide-3 (C24) [Golgi] + 1-phosphatidyl-1D-myo-inositol (1-18:1, 2-18:1) [Golgi membrane] -> inositol-P-ceramide C (C24) [Golgi] + diglyceride (1-18:1, 2-18:1) [Golgi membrane]
   Genes: KEI1 and AUR1

106. ceramide-3 (C24) [Golgi] SLIME rxn
   ceramide-3 (C24) [Golgi] -> 0.284483 C18:0 chain [cytoplasm] + 0.368644 C24:0 chain [cytoplasm] + 0.684141 ceramide backbone [Golgi]

107. ceramide-3 (Phytosphingosine:n-C26:0OH) transport
   ceramide-3 (C26) [endoplasmic reticulum] <-> ceramide-3 (C26) [Golgi]

108. IPC synthase (PI (1-16:0, 2-16:1) ceramide-3 (C26))
   ceramide-3 (C26) [Golgi] + 1-phosphatidyl-1D-myo-inositol (1-16:0, 2-16:1) [Golgi membrane] -> inositol-P-ceramide C (C26) [Golgi] + diglyceride (1-16:0, 2-16:1) [Golgi membrane]
   Genes: KEI1 and AUR1

109. inositol-P-ceramide C (C26) [Golgi] SLIME rxn
   inositol-P-ceramide C (C26) [Golgi] -> 0.954317 inositol-P-ceramide backbone [Golgi] + 0.284483 C18:0 chain [cytoplasm] + 0.396698 C26:0 chain [cytoplasm]

110. IPC transport
   inositol-P-ceramide C (C26) [Golgi] <-> inositol-P-ceramide C (C26) [endoplasmic reticulum]

111. IPC synthase (PI (1-16:1, 2-16:1) ceramide-3 (C26))
   ceramide-3 (C26) [Golgi] + 1-phosphatidyl-1D-myo-inositol (1-16:1, 2-16:1) [Golgi membrane] -> inositol-P-ceramide C (C26) [Golgi] + diglyceride (1-16:1, 2-16:1) [Golgi membrane]
   Genes: KEI1 and AUR1

112. IPC synthase (PI (1-18:0, 2-16:1) ceramide-3 (C26))
   ceramide-3 (C26) [Golgi] + 1-phosphatidyl-1D-myo-inositol (1-18:0, 2-16:1) [Golgi membrane] -> inositol-P-ceramide C (C26) [Golgi] + diglyceride (1-18:0, 2-16:1) [Golgi membrane]
   Genes: KEI1 and AUR1

113. IPC synthase (PI (1-18:1, 2-16:1) ceramide-3 (C26))
   ceramide-3 (C26) [Golgi] + 1-phosphatidyl-1D-myo-inositol (1-18:1, 2-16:1) [Golgi membrane] -> inositol-P-ceramide C (C26) [Golgi] + diglyceride (1-18:1, 2-16:1) [Golgi membrane]
   Genes: KEI1 and AUR1

114. IPC synthase (PI (1-16:0, 2-18:1) ceramide-3 (C26))
   ceramide-3 (C26) [Golgi] + 1-phosphatidyl-1D-myo-inositol (1-16:0, 2-18:1) [Golgi membrane] -> inositol-P-ceramide C (C26) [Golgi] + diglyceride (1-16:0, 2-18:1) [Golgi membrane]
   Genes: KEI1 and AUR1

115. IPC synthase (PI (1-16:1, 2-18:1) ceramide-3 (C26))
   ceramide-3 (C26) [Golgi] + 1-phosphatidyl-1D-myo-inositol (1-16:1, 2-18:1) [Golgi membrane] -> inositol-P-ceramide C (C26) [Golgi] + diglyceride (1-16:1, 2-18:1) [Golgi membrane]
   Genes: KEI1 and AUR1

116. IPC synthase (PI (1-18:0, 2-18:1) ceramide-3 (C26))
   ceramide-3 (C26) [Golgi] + 1-phosphatidyl-1D-myo-inositol (1-18:0, 2-18:1) [Golgi membrane] -> inositol-P-ceramide C (C26) [Golgi] + diglyceride (1-18:0, 2-18:1) [Golgi membrane]
   Genes: KEI1 and AUR1

117. IPC synthase (PI (1-18:1, 2-18:1) ceramide-3 (C26))
   ceramide-3 (C26) [Golgi] + 1-phosphatidyl-1D-myo-inositol (1-18:1, 2-18:1) [Golgi membrane] -> inositol-P-ceramide C (C26) [Golgi] + diglyceride (1-18:1, 2-18:1) [Golgi membrane]
   Genes: KEI1 and AUR1

118. ceramide-3 (C26) [Golgi] SLIME rxn
   ceramide-3 (C26) [Golgi] -> 0.284483 C18:0 chain [cytoplasm] + 0.396698 C26:0 chain [cytoplasm] + 0.712194 ceramide backbone [Golgi]

119. coenzyme A transport
   CoA [cytoplasm] -> CoA [mitochondrion]
   Genes: LEU5

120. cytidine transport
   H+ [extracellular] + cytidine [extracellular] -> H+ [cytoplasm] + cytidine [cytoplasm]
   Genes: FUN26

121. cytosine transport
   H+ [extracellular] + cytosine [extracellular] -> H+ [cytoplasm] + cytosine [cytoplasm]
   Genes: FCY2

122. cytosine transport
   H+ [extracellular] + cytosine [extracellular] -> H+ [cytoplasm] + cytosine [cytoplasm]
   Genes: FCY21

123. cytosine transport
   H+ [extracellular] + cytosine [extracellular] -> H+ [cytoplasm] + cytosine [cytoplasm]
   Genes: FCY22

124. cytosine transport
   H+ [extracellular] + cytosine [extracellular] -> H+ [cytoplasm] + cytosine [cytoplasm]
   Genes: TPN1

125. D-fructose transport
   H+ [extracellular] + D-fructose [extracellular] -> H+ [cytoplasm] + D-fructose [cytoplasm]
   Genes: HXT15

126. Probable metabolite transport protein YBR241C
   D-fructose [cytoplasm] -> D-fructose [vacuole]
   Genes: VVS1

127. Probable metabolite transport protein YBR241C
   D-fructose [vacuole] -> D-fructose [cytoplasm]
   Genes: VVS1

128. Probable metabolite transport protein YBR241C
   D-fructose [cytoplasm] -> D-fructose [vacuole]
   Genes: VPS73

129. Probable metabolite transport protein YBR241C
   D-fructose [vacuole] -> D-fructose [cytoplasm]
   Genes: VPS73

130. D-fructose transport
   H+ [extracellular] + D-fructose [extracellular] -> H+ [cytoplasm] + D-fructose [cytoplasm]
   Genes: HXT8

131. D-fructose transport
   H+ [extracellular] + D-fructose [extracellular] -> H+ [cytoplasm] + D-fructose [cytoplasm]
   Genes: HXT9

132. D-fructose transport
   H+ [extracellular] + D-fructose [extracellular] -> H+ [cytoplasm] + D-fructose [cytoplasm]
   Genes: HXT16

133. D-fructose transport
   H+ [extracellular] + D-fructose [extracellular] -> H+ [cytoplasm] + D-fructose [cytoplasm]
   Genes: HXT2

134. D-fructose transport
   H+ [extracellular] + D-fructose [extracellular] -> H+ [cytoplasm] + D-fructose [cytoplasm]
   Genes: HXT17

135. D-fructose transport
   H+ [extracellular] + D-fructose [extracellular] -> H+ [cytoplasm] + D-fructose [cytoplasm]
   Genes: HXT11

136. D-fructose transport
   H+ [extracellular] + D-fructose [extracellular] -> H+ [cytoplasm] + D-fructose [cytoplasm]
   Genes: HXT7

137. D-fructose transport
   H+ [extracellular] + D-fructose [extracellular] -> H+ [cytoplasm] + D-fructose [cytoplasm]
   Genes: HXT6

138. D-fructose transport
   H+ [extracellular] + D-fructose [extracellular] -> H+ [cytoplasm] + D-fructose [cytoplasm]
   Genes: HXT3

139. D-fructose transport
   H+ [extracellular] + D-fructose [extracellular] -> H+ [cytoplasm] + D-fructose [cytoplasm]
   Genes: HXT13

140. D-fructose transport
   H+ [extracellular] + D-fructose [extracellular] -> H+ [cytoplasm] + D-fructose [cytoplasm]
   Genes: HXT10

141. D-fructose transport
   H+ [extracellular] + D-fructose [extracellular] -> H+ [cytoplasm] + D-fructose [cytoplasm]
   Genes: HXT4

142. D-fructose transport
   H+ [extracellular] + D-fructose [extracellular] -> H+ [cytoplasm] + D-fructose [cytoplasm]
   Genes: HXT1

143. D-fructose transport
   H+ [extracellular] + D-fructose [extracellular] -> H+ [cytoplasm] + D-fructose [cytoplasm]
   Genes: HXT5

144. D-galactose transport
   H+ [extracellular] + D-galactose [extracellular] -> H+ [cytoplasm] + D-galactose [cytoplasm]
   Genes: STL1

145. Probable metabolite transport protein YBR241C
   D-galactose [cytoplasm] -> D-galactose [vacuole]
   Genes: VVS1

146. Probable metabolite transport protein YBR241C
   D-galactose [vacuole] -> D-galactose [cytoplasm]
   Genes: VVS1

147. Probable metabolite transport protein YBR241C
   D-galactose [cytoplasm] -> D-galactose [vacuole]
   Genes: VPS73

148. Probable metabolite transport protein YBR241C
   D-galactose [vacuole] -> D-galactose [cytoplasm]
   Genes: VPS73

149. D-galactose transport
   H+ [extracellular] + D-galactose [extracellular] -> H+ [cytoplasm] + D-galactose [cytoplasm]
   Genes: HXT10

150. D-galactose transport
   H+ [extracellular] + D-galactose [extracellular] -> H+ [cytoplasm] + D-galactose [cytoplasm]
   Genes: HXT9

151. D-galactose transport
   H+ [extracellular] + D-galactose [extracellular] -> H+ [cytoplasm] + D-galactose [cytoplasm]
   Genes: GAL2

152. D-galactose transport
   H+ [extracellular] + D-galactose [extracellular] -> H+ [cytoplasm] + D-galactose [cytoplasm]
   Genes: HXT14

153. D-galactose transport
   H+ [extracellular] + D-galactose [extracellular] -> H+ [cytoplasm] + D-galactose [cytoplasm]
   Genes: HXT11

154. D-mannose transport
   H+ [extracellular] + D-mannose [extracellular] -> H+ [cytoplasm] + D-mannose [cytoplasm]
   Genes: HXT15

155. D_mannose transport
   D-mannose [cytoplasm] <-> D-mannose [endoplasmic reticulum]

156. D-mannose transport
   H+ [extracellular] + D-mannose [extracellular] -> H+ [cytoplasm] + D-mannose [cytoplasm]
   Genes: HXT8

157. D-mannose transport
   H+ [extracellular] + D-mannose [extracellular] -> H+ [cytoplasm] + D-mannose [cytoplasm]
   Genes: HXT9

158. D-mannose transport
   H+ [extracellular] + D-mannose [extracellular] -> H+ [cytoplasm] + D-mannose [cytoplasm]
   Genes: HXT16

159. D-mannose transport
   H+ [extracellular] + D-mannose [extracellular] -> H+ [cytoplasm] + D-mannose [cytoplasm]
   Genes: HXT2

160. D-mannose transport
   H+ [extracellular] + D-mannose [extracellular] -> H+ [cytoplasm] + D-mannose [cytoplasm]
   Genes: HXT17

161. D-mannose transport
   H+ [extracellular] + D-mannose [extracellular] -> H+ [cytoplasm] + D-mannose [cytoplasm]
   Genes: HXT11

162. D-mannose transport
   H+ [extracellular] + D-mannose [extracellular] -> H+ [cytoplasm] + D-mannose [cytoplasm]
   Genes: HXT7

163. D-mannose transport
   H+ [extracellular] + D-mannose [extracellular] -> H+ [cytoplasm] + D-mannose [cytoplasm]
   Genes: HXT6

164. D-mannose transport
   H+ [extracellular] + D-mannose [extracellular] -> H+ [cytoplasm] + D-mannose [cytoplasm]
   Genes: HXT3

165. D-mannose transport
   H+ [extracellular] + D-mannose [extracellular] -> H+ [cytoplasm] + D-mannose [cytoplasm]
   Genes: HXT13

166. D-mannose transport
   H+ [extracellular] + D-mannose [extracellular] -> H+ [cytoplasm] + D-mannose [cytoplasm]
   Genes: HXT10

167. D-mannose transport
   H+ [extracellular] + D-mannose [extracellular] -> H+ [cytoplasm] + D-mannose [cytoplasm]
   Genes: HXT4

168. D-mannose transport
   H+ [extracellular] + D-mannose [extracellular] -> H+ [cytoplasm] + D-mannose [cytoplasm]
   Genes: HXT1

169. D-mannose transport
   H+ [extracellular] + D-mannose [extracellular] -> H+ [cytoplasm] + D-mannose [cytoplasm]
   Genes: HXT5

170. fadH2 transport
   FADH2 [mitochondrion] -> FADH2 [cytoplasm]
   Genes: FLX1

171. folic acid transport
   folate [extracellular] <-> folate [cytoplasm]

172. glucose transport
   D-glucose [extracellular] -> D-glucose [cytoplasm]
   Genes: HXT15

173. glucose transport, vacuolar
   D-glucose [cytoplasm] -> D-glucose [vacuole]
   Genes: VVS1

174. glucose transport, vacuolar
   D-glucose [vacuole] -> D-glucose [cytoplasm]
   Genes: VVS1

175. glucose transport, vacuolar
   D-glucose [cytoplasm] -> D-glucose [vacuole]
   Genes: VPS73

176. glucose transport, vacuolar
   D-glucose [vacuole] -> D-glucose [cytoplasm]
   Genes: VPS73

177. D_glucose transport
   D-glucose [cytoplasm] <-> D-glucose [endoplasmic reticulum]

178. glucose transport
   D-glucose [extracellular] -> D-glucose [cytoplasm]
   Genes: HXT1

179. glucose transport
   D-glucose [extracellular] -> D-glucose [cytoplasm]
   Genes: HXT5

180. glucose transport
   D-glucose [extracellular] -> D-glucose [cytoplasm]
   Genes: HXT8

181. glucose transport
   D-glucose [extracellular] -> D-glucose [cytoplasm]
   Genes: HXT9

182. glucose transport
   D-glucose [extracellular] -> D-glucose [cytoplasm]
   Genes: HXT16

183. glucose transport
   D-glucose [extracellular] -> D-glucose [cytoplasm]
   Genes: MPH3

184. glucose transport
   D-glucose [extracellular] -> D-glucose [cytoplasm]
   Genes: GAL2

185. glucose transport
   D-glucose [extracellular] -> D-glucose [cytoplasm]
   Genes: HXT2

186. glucose transport
   D-glucose [extracellular] -> D-glucose [cytoplasm]
   Genes: HXT17

187. glucose transport
   D-glucose [extracellular] -> D-glucose [cytoplasm]
   Genes: HXT11

188. glucose transport
   D-glucose [extracellular] -> D-glucose [cytoplasm]
   Genes: MPH2

189. glucose transport
   D-glucose [extracellular] -> D-glucose [cytoplasm]
   Genes: CIN10

190. glucose transport
   D-glucose [extracellular] -> D-glucose [cytoplasm]
   Genes: HXT7

191. glucose transport
   D-glucose [extracellular] -> D-glucose [cytoplasm]
   Genes: HXT6

192. glucose transport
   D-glucose [extracellular] -> D-glucose [cytoplasm]
   Genes: HXT3

193. glucose transport
   D-glucose [extracellular] -> D-glucose [cytoplasm]
   Genes: STL1

194. glucose transport
   D-glucose [extracellular] -> D-glucose [cytoplasm]
   Genes: HXT13

195. glucose transport
   D-glucose [extracellular] -> D-glucose [cytoplasm]
   Genes: HXT10

196. glucose transport
   D-glucose [extracellular] -> D-glucose [cytoplasm]
   Genes: HXT4

197. glutathione transport
   glutathione [extracellular] -> glutathione [cytoplasm]
   Genes: OPT1

198. reduced glutathione via ABC system
   H2O [cytoplasm] + ATP [cytoplasm] + glutathione [cytoplasm] -> H+ [cytoplasm] + phosphate [cytoplasm] + ADP [cytoplasm] + glutathione [vacuole]
   Genes: YCF1

199. glutathione transport
   glutathione [vacuole] -> glutathione [cytoplasm]
   Genes: YCF1

200. glutathione transport
   glutathione [cytoplasm] -> glutathione [vacuole]
   Genes: YCF1

201. glutathione transport
   glutathione [vacuole] -> glutathione [cytoplasm]
   Genes: BPT1

202. glutathione transport
   glutathione [cytoplasm] -> glutathione [vacuole]
   Genes: BPT1

203. glutathione transport
   glutathione [cytoplasm] <-> glutathione [endoplasmic reticulum]

204. glycogen vacuolar 'transport' via autophagy
   glycogen [cytoplasm] -> glycogen [vacuole]

205. GTP/GDP translocase
   H+ [cytoplasm] + GDP [mitochondrion] + GTP [cytoplasm] -> H+ [mitochondrion] + GTP [mitochondrion] + GDP [cytoplasm]
   Genes: GGC1

206. inositol transport
   H+ [extracellular] + myo-inositol [extracellular] -> H+ [cytoplasm] + myo-inositol [cytoplasm]
   Genes: ITR1

207. myo-inositol transport, cytoplasm-ER membrane
   myo-inositol [cytoplasm] <-> myo-inositol [endoplasmic reticulum membrane]

208. inositol transport
   H+ [extracellular] + myo-inositol [extracellular] -> H+ [cytoplasm] + myo-inositol [cytoplasm]
   Genes: ITR2

209. iron (II) transport
   iron(2+) [extracellular] -> iron(2+) [cytoplasm]
   Genes: FET4

210. iron (II) transport
   iron(2+) [cytoplasm] -> iron(2+) [mitochondrion]
   Genes: MRS3

211. iron (II) transport
   iron(2+) [cytoplasm] -> iron(2+) [mitochondrion]
   Genes: MRS4

212. Fe(II):NADP+ oxidoreductase
   H+ [cytoplasm] + NADP(+) [cytoplasm] + 2 iron(2+) [cytoplasm] -> NADPH [cytoplasm] + 2 iron(3+) [extracellular]
   Genes: FRE8

213. Fe(II):NADP+ oxidoreductase
   NADPH [cytoplasm] + 2 iron(3+) [extracellular] -> H+ [cytoplasm] + NADP(+) [cytoplasm] + 2 iron(2+) [cytoplasm]
   Genes: FRE8

214. Fe(II):NADP+ oxidoreductase
   H+ [cytoplasm] + NADP(+) [cytoplasm] + 2 iron(2+) [cytoplasm] -> NADPH [cytoplasm] + 2 iron(3+) [extracellular]
   Genes: FRE2

215. Fe(II):NADP+ oxidoreductase
   NADPH [cytoplasm] + 2 iron(3+) [extracellular] -> H+ [cytoplasm] + NADP(+) [cytoplasm] + 2 iron(2+) [cytoplasm]
   Genes: FRE2

216. Fe(II):NADP+ oxidoreductase
   H+ [cytoplasm] + NADP(+) [cytoplasm] + 2 iron(2+) [cytoplasm] -> NADPH [cytoplasm] + 2 iron(3+) [extracellular]
   Genes: FRE1

217. Fe(II):NADP+ oxidoreductase
   NADPH [cytoplasm] + 2 iron(3+) [extracellular] -> H+ [cytoplasm] + NADP(+) [cytoplasm] + 2 iron(2+) [cytoplasm]
   Genes: FRE1

218. Fe(II):NADP+ oxidoreductase
   H+ [cytoplasm] + NADP(+) [cytoplasm] + 2 iron(2+) [cytoplasm] -> NADPH [cytoplasm] + 2 iron(3+) [extracellular]
   Genes: FRE4

219. Fe(II):NADP+ oxidoreductase
   NADPH [cytoplasm] + 2 iron(3+) [extracellular] -> H+ [cytoplasm] + NADP(+) [cytoplasm] + 2 iron(2+) [cytoplasm]
   Genes: FRE4

220. Fe(II):NADP+ oxidoreductase
   H+ [cytoplasm] + NADP(+) [cytoplasm] + 2 iron(2+) [cytoplasm] -> NADPH [cytoplasm] + 2 iron(3+) [extracellular]
   Genes: FRE7

221. Fe(II):NADP+ oxidoreductase
   NADPH [cytoplasm] + 2 iron(3+) [extracellular] -> H+ [cytoplasm] + NADP(+) [cytoplasm] + 2 iron(2+) [cytoplasm]
   Genes: FRE7

222. Fe(II):NADP+ oxidoreductase
   H+ [cytoplasm] + NADP(+) [cytoplasm] + 2 iron(2+) [cytoplasm] -> NADPH [cytoplasm] + 2 iron(3+) [extracellular]
   Genes: FRE3

223. Fe(II):NADP+ oxidoreductase
   NADPH [cytoplasm] + 2 iron(3+) [extracellular] -> H+ [cytoplasm] + NADP(+) [cytoplasm] + 2 iron(2+) [cytoplasm]
   Genes: FRE3

224. Fe(II):NADP+ oxidoreductase
   H+ [cytoplasm] + NADP(+) [cytoplasm] + 2 iron(2+) [cytoplasm] -> NADPH [cytoplasm] + 2 iron(3+) [extracellular]
   Genes: FRE5

225. Fe(II):NADP+ oxidoreductase
   NADPH [cytoplasm] + 2 iron(3+) [extracellular] -> H+ [cytoplasm] + NADP(+) [cytoplasm] + 2 iron(2+) [cytoplasm]
   Genes: FRE5

226. Fe(II):NADP+ oxidoreductase
   H+ [cytoplasm] + NADP(+) [cytoplasm] + 2 iron(2+) [cytoplasm] -> NADPH [cytoplasm] + 2 iron(3+) [vacuole]
   Genes: FRE6

227. Fe(II):NADP+ oxidoreductase
   NADPH [cytoplasm] + 2 iron(3+) [vacuole] -> H+ [cytoplasm] + NADP(+) [cytoplasm] + 2 iron(2+) [cytoplasm]
   Genes: FRE6

228. NADP(+) transport
   NADP(+) [cytoplasm] <-> NADP(+) [endoplasmic reticulum]

229. NADP(+) transport, cytoplasm-ER membrane
   NADP(+) [cytoplasm] <-> NADP(+) [endoplasmic reticulum membrane]

230. NADP(+) transport, cytoplasm-lipid particle
   NADP(+) [cytoplasm] <-> NADP(+) [lipid particle]

231. SAM transporting into nucleus
   NADP(+) [cytoplasm] -> NADP(+) [nucleus]

232. SAM transporting from nucleus
   NADP(+) [nucleus] -> NADP(+) [cytoplasm]

233. iron (II) transport
   iron(2+) [extracellular] -> iron(2+) [cytoplasm]
   Genes: FET3

234. isoamyl acetate transport
   isoamyl acetate [cytoplasm] -> isoamyl acetate [extracellular]

235. isobutyl acetate transport
   isobutyl acetate [cytoplasm] -> isobutyl acetate [extracellular]

236. isopentenyl diphosphate transport
   isopentenyl diphosphate [cytoplasm] <-> isopentenyl diphosphate [mitochondrion]

237. L-aspartate transport
   H+ [vacuole] + L-aspartate [vacuole] -> H+ [cytoplasm] + L-aspartate [cytoplasm]
   Genes: AVT6

238. L-aspartate transport
   H+ [cytoplasm] + L-aspartate [cytoplasm] -> H+ [extracellular] + L-aspartate [extracellular]
   Genes: AGP3

239. L-aspartate transport
   H+ [extracellular] + L-aspartate [extracellular] -> H+ [cytoplasm] + L-aspartate [cytoplasm]
   Genes: AGP3

240. L-aspartate transport
   H+ [cytoplasm] + L-aspartate [cytoplasm] -> H+ [extracellular] + L-aspartate [extracellular]
   Genes: GAP1

241. L-aspartate transport
   H+ [extracellular] + L-aspartate [extracellular] -> H+ [cytoplasm] + L-aspartate [cytoplasm]
   Genes: GAP1

242. L-aspartate transport
   H+ [cytoplasm] + L-aspartate [cytoplasm] -> H+ [extracellular] + L-aspartate [extracellular]
   Genes: DIP5

243. L-aspartate transport
   H+ [extracellular] + L-aspartate [extracellular] -> H+ [cytoplasm] + L-aspartate [cytoplasm]
   Genes: DIP5

244. aspartate-glutamate transporter
   L-aspartate [cytoplasm] + L-glutamate [peroxisome] <-> L-glutamate [cytoplasm] + L-aspartate [peroxisome]

245. aspartate-glutamate transporter
   L-glutamate [cytoplasm] + L-aspartate [mitochondrion] -> L-glutamate [mitochondrion] + L-aspartate [cytoplasm]
   Genes: AGC1

246. L-glutamate transport
   L-glutamate [cytoplasm] -> L-glutamate [mitochondrion]
   Genes: AGC1

247. L-glutamate transport
   H+ [cytoplasm] + L-glutamate [cytoplasm] -> H+ [extracellular] + L-glutamate [extracellular]
   Genes: AGP1

248. L-glutamate transport
   H+ [extracellular] + L-glutamate [extracellular] -> H+ [cytoplasm] + L-glutamate [cytoplasm]
   Genes: AGP1

249. L-glutamate transport
   H+ [cytoplasm] + L-glutamate [cytoplasm] -> H+ [extracellular] + L-glutamate [extracellular]
   Genes: AGP3

250. L-glutamate transport
   H+ [extracellular] + L-glutamate [extracellular] -> H+ [cytoplasm] + L-glutamate [cytoplasm]
   Genes: AGP3

251. L-glutamate transport
   H+ [cytoplasm] + L-glutamate [cytoplasm] -> H+ [extracellular] + L-glutamate [extracellular]
   Genes: GAP1

252. L-glutamate transport
   H+ [extracellular] + L-glutamate [extracellular] -> H+ [cytoplasm] + L-glutamate [cytoplasm]
   Genes: GAP1

253. L-glutamate transport
   H+ [cytoplasm] + L-glutamate [cytoplasm] -> H+ [extracellular] + L-glutamate [extracellular]
   Genes: DIP5